A KEGG organism pathway
Organism: Mycoplasmopsis californica HAZ160_1 (Prokaryotes > Bacteria > Mycoplasmatota > Mycoplasmopsis)
Genes are placed on KEGG's reference pathway by orthology. The organism may not use every step.
Only part of this genome's gene assignments is listed here.

## Reaction sequence 1 (genes listed for only part of it)
1. L-Methionine => S-Adenosyl-L-methionine. Orthophosphate + Diphosphate + S-Adenosyl-L-methionine <=> ATP + L-Methionine + H2O (R00177, EC 2.5.1.6). Catalysed by S-adenosylmethionine synthetase: metK (MCAL160_0695).
2. S-Adenosyl-L-methionine => S-Adenosyl-L-homocysteine. S-Adenosyl-L-methionine + DNA cytosine <=> S-Adenosyl-L-homocysteine + 5-Methylcytosine in DNA (R04858, EC 2.1.1.37). Catalysed by DNA (cytosine-5)-methyltransferase 1: dcm (MCAL160_0835), dcm (MCAL160_0864).
3. S-Adenosyl-L-homocysteine => L-Homocysteine. Reaction R00192.
4. L-Serine + L-Homocysteine => L-Cystathionine. Reaction R01290.

## Further reactions
  Mercaptopyruvate => 3-Mercaptolactate. 3-Mercaptolactate + NAD+ <=> Mercaptopyruvate + NADH + H+ (R03104, EC 1.1.1.27). Catalysed by L-lactate dehydrogenase: mdh (MCAL160_0733).

Name of this pathway: Cysteine and methionine metabolism - Mycoplasmopsis californica HAZ160_1
KEGG pathway mcm00270
Class: Metabolism > Amino acid metabolism
